A KEGG organism pathway
Organism: Rodentibacter abscessus (Prokaryotes > Bacteria > other Gammaproteobacteria > Rodentibacter)
Genes are placed on KEGG's reference pathway by orthology. The organism may not use every step.
Only part of this genome's gene assignments is listed here.

Reaction sequence 1
(1) Pyruvate => (S)-2-Acetolactate. (S)-2-Acetolactate + CO2 <=> 2 Pyruvate (R00226, EC 2.2.1.6). Catalysed by acetolactate synthase I/III small subunit: ilvN (THUN1654_04800).
(2) (S)-2-Acetolactate <=> 3-Hydroxy-3-methyl-2-oxobutanoic acid (R05071, EC 1.1.1.86). Catalysed by ketol-acid reductoisomerase: ilvC (THUN1654_14820).
(3) 3-Hydroxy-3-methyl-2-oxobutanoic acid => (R)-2,3-Dihydroxy-3-methylbutanoate. (R)-2,3-Dihydroxy-3-methylbutanoate + NADP+ <=> 3-Hydroxy-3-methyl-2-oxobutanoic acid + NADPH + H+ (R04440, EC 1.1.1.86). Catalysed by ketol-acid reductoisomerase: ilvC.
- Alternative to steps 2-3: (S)-2-Acetolactate => (R)-2,3-Dihydroxy-3-methylbutanoate. (R)-2,3-Dihydroxy-3-methylbutanoate + NADP+ <=> (S)-2-Acetolactate + NADPH + H+ (R04439, EC 1.1.1.86). Catalysed by ketol-acid reductoisomerase: ilvC.
(4) (R)-2,3-Dihydroxy-3-methylbutanoate => 3-Methyl-2-oxobutanoic acid. (R)-2,3-Dihydroxy-3-methylbutanoate <=> 3-Methyl-2-oxobutanoic acid + H2O (R04441, EC 4.2.1.9). Catalysed by dihydroxy-acid dehydratase: ilvD (THUN1654_14920).
(5) 3-Methyl-2-oxobutanoic acid <=> L-Valine. L-Valine + 2-Oxoglutarate <=> 3-Methyl-2-oxobutanoic acid + L-Glutamate (R01214, EC 2.6.1.42). Catalysed by branched-chain amino acid aminotransferase: ilvE (THUN1654_09030).
(6) New starting compound: 2-Oxobutanoate => (S)-2-Aceto-2-hydroxybutanoate. Pyruvate + 2-Oxobutanoate <=> (S)-2-Aceto-2-hydroxybutanoate + CO2 (R08648, EC 2.2.1.6). Catalysed by acetolactate synthase I/III small subunit: ilvN.
(7) (S)-2-Aceto-2-hydroxybutanoate <=> (R)-3-Hydroxy-3-methyl-2-oxopentanoate (R05069, EC 1.1.1.86). Catalysed by ketol-acid reductoisomerase: ilvC.
(8) (R)-3-Hydroxy-3-methyl-2-oxopentanoate => (R)-2,3-Dihydroxy-3-methylpentanoate. (R)-2,3-Dihydroxy-3-methylpentanoate + NADP+ <=> (R)-3-Hydroxy-3-methyl-2-oxopentanoate + NADPH + H+ (R05068, EC 1.1.1.86). Catalysed by ketol-acid reductoisomerase: ilvC.
(9) (R)-2,3-Dihydroxy-3-methylpentanoate => (S)-3-Methyl-2-oxopentanoic acid. (R)-2,3-Dihydroxy-3-methylpentanoate <=> (S)-3-Methyl-2-oxopentanoic acid + H2O (R05070, EC 4.2.1.9). Catalysed by dihydroxy-acid dehydratase: ilvD.
(10) (S)-3-Methyl-2-oxopentanoic acid <=> L-Isoleucine. L-Isoleucine + 2-Oxoglutarate <=> (S)-3-Methyl-2-oxopentanoic acid + L-Glutamate (R02199, EC 2.6.1.42). Catalysed by branched-chain amino acid aminotransferase: ilvE.

Reaction sequence 2
(1) 3-Methyl-2-oxobutanoic acid + Acetyl-CoA => alpha-Isopropylmalate. alpha-Isopropylmalate + CoA <=> Acetyl-CoA + 3-Methyl-2-oxobutanoic acid + H2O (R01213, EC 2.3.3.13). Catalysed by 2-isopropylmalate synthase: leuA (THUN1654_12710).
(2) alpha-Isopropylmalate => (2R,3S)-3-Isopropylmalate. alpha-Isopropylmalate <=> 2-Isopropylmaleate + H2O (R03968, EC 4.2.1.33). Catalysed by 3-isopropylmalate/(R)-2-methylmalate dehydratase large subunit: leuC (THUN1654_12730); 3-isopropylmalate/(R)-2-methylmalate dehydratase small subunit: leuD (THUN1654_12740). Then: (2R,3S)-3-Isopropylmalate <=> 2-Isopropylmaleate + H2O (R04001, EC 4.2.1.33). Catalysed by 3-isopropylmalate/(R)-2-methylmalate dehydratase large subunit: leuC; 3-isopropylmalate/(R)-2-methylmalate dehydratase small subunit: leuD.
(3) (2R,3S)-3-Isopropylmalate => 4-Methyl-2-oxopentanoate. (2R,3S)-3-Isopropylmalate + NAD+ <=> (2S)-2-Isopropyl-3-oxosuccinate + NADH + H+ (R04426, EC 1.1.1.85). Catalysed by 3-isopropylmalate dehydrogenase: leuB (THUN1654_12720). Then: 4-Methyl-2-oxopentanoate + CO2 <=> (2S)-2-Isopropyl-3-oxosuccinate (R01652). Non-enzymatic.

Reaction sequence 3 (genes listed for only part of it)
(1) Pyruvate => (R)-2-Methylmalate. Reaction R07399.
(2) (R)-2-Methylmalate => 2-Methylmaleate. (R)-2-Methylmalate <=> 2-Methylmaleate + H2O (R03896, EC 4.2.1.35). Catalysed by 3-isopropylmalate/(R)-2-methylmalate dehydratase large subunit: leuC; 3-isopropylmalate/(R)-2-methylmalate dehydratase small subunit: leuD.
(3) 2-Methylmaleate => D-erythro-3-Methylmalate. 2-Methylmaleate + H2O <=> D-erythro-3-Methylmalate (R03898, EC 4.2.1.35). Catalysed by 3-isopropylmalate/(R)-2-methylmalate dehydratase large subunit: leuC; 3-isopropylmalate/(R)-2-methylmalate dehydratase small subunit: leuD.
(4) D-erythro-3-Methylmalate => 2-Oxobutanoate. 2-Oxobutanoate + CO2 + NADH + H+ <=> D-erythro-3-Methylmalate + NAD+ (R00994, EC 1.1.1.85). Catalysed by 3-isopropylmalate dehydrogenase: leuB.

Further reactions
- L-Aspartate => 4-Phospho-L-aspartate. ATP + L-Aspartate <=> ADP + 4-Phospho-L-aspartate (R00480, EC 2.7.2.4). Catalysed by aspartate kinase: lysC (THUN1654_03760).
- 4-Phospho-L-aspartate => L-Aspartate 4-semialdehyde. L-Aspartate 4-semialdehyde + Orthophosphate + NADP+ <=> 4-Phospho-L-aspartate + NADPH + H+ (R02291, EC 1.2.1.11). Catalysed by aspartate-semialdehyde dehydrogenase: asd_1 (THUN1654_13510).
- 2-Oxoglutarate => Succinyl-CoA. 2-Oxoglutarate + CoA + NAD+ <=> Succinyl-CoA + CO2 + NADH + H+ (R08549, EC 1.2.1.105). Catalysed by 2-oxoglutarate dehydrogenase E1 component: sucA (THUN1654_06330); dihydrolipoyl dehydrogenase: lpdA (THUN1654_10300); 2-oxoglutarate dehydrogenase E2 component (dihydrolipoamide succinyltransferase): odhB (THUN1654_06340).
- 2-Oxoadipate => Glutaryl-CoA. 2-Oxoadipate + CoA + NAD+ <=> Glutaryl-CoA + CO2 + NADH + H+ (R01933, EC 1.2.1.-). Catalysed by dihydrolipoyl dehydrogenase: lpdA; 2-oxoglutarate dehydrogenase E2 component (dihydrolipoamide succinyltransferase): odhB.
- Pyruvate => Acetyl-CoA. Pyruvate + CoA + NAD+ <=> Acetyl-CoA + CO2 + NADH + H+ (R00209, EC 1.2.1.104). Catalysed by pyruvate dehydrogenase E1 component: aceE (THUN1654_10320); dihydrolipoyl dehydrogenase: lpdA; pyruvate dehydrogenase E2 component (dihydrolipoyllysine-residue acetyltransferase): aceF (THUN1654_10310).
- 3-Methyl-2-oxobutanoic acid => 2-Methylpropanoyl-CoA. 3-Methyl-2-oxobutanoic acid + CoA + NAD+ <=> 2-Methylpropanoyl-CoA + CO2 + NADH + H+ (R01210, EC 1.2.1.25). Catalysed by dihydrolipoyl dehydrogenase: lpdA.
- 2-Oxobutanoate <=> (S)-2-Aminobutanoate. (S)-2-Aminobutanoate + 2-Oxoglutarate <=> 2-Oxobutanoate + L-Glutamate (R10991, EC 2.6.1.42). Catalysed by branched-chain amino acid aminotransferase: ilvE.
- (S)-3-Methyl-2-oxopentanoic acid => (S)-2-Methylbutanoyl-CoA. (S)-3-Methyl-2-oxopentanoic acid + CoA + NAD+ <=> (S)-2-Methylbutanoyl-CoA + CO2 + NADH + H+ (R03171, EC 1.2.1.25). Catalysed by dihydrolipoyl dehydrogenase: lpdA.
- alpha-Isopropylmalate => (2R,3S)-3-Isopropylmalate. (2R,3S)-3-Isopropylmalate <=> alpha-Isopropylmalate (R10170, EC 4.2.1.33). Catalysed by 3-isopropylmalate/(R)-2-methylmalate dehydratase large subunit: leuC; 3-isopropylmalate/(R)-2-methylmalate dehydratase small subunit: leuD.
- (2R,3S)-3-Isopropylmalate => 4-Methyl-2-oxopentanoate. (2R,3S)-3-Isopropylmalate + NAD+ <=> 4-Methyl-2-oxopentanoate + CO2 + NADH + H+ (R10052, EC 1.1.1.85). Catalysed by 3-isopropylmalate dehydrogenase: leuB.
- 4-Methyl-2-oxopentanoate <=> L-Leucine. L-Leucine + 2-Oxoglutarate <=> 4-Methyl-2-oxopentanoate + L-Glutamate (R01090, EC 2.6.1.42). Catalysed by branched-chain amino acid aminotransferase: ilvE.
- 4-Methyl-2-oxopentanoate => 3-Methylbutanoyl-CoA. 4-Methyl-2-oxopentanoate + CoA + NAD+ <=> 3-Methylbutanoyl-CoA + CO2 + NADH + H+ (R01651, EC 1.2.1.25). Catalysed by dihydrolipoyl dehydrogenase: lpdA.
- 2-(2'-Methylthio)ethylmalic acid <=> 3-(2'-Methylthio)ethylmalic acid (R08620, EC 4.2.1.170). Catalysed by 3-isopropylmalate/(R)-2-methylmalate dehydratase large subunit: leuC.
- Links 2-Oxo-5-methylthiopentanoic acid and Homomethionine. 2-Oxo-5-methylthiopentanoic acid + L-Amino acid <=> Homomethionine + 2-Oxo acid (R08622, EC 2.6.1.-). Catalysed by branched-chain amino acid aminotransferase: ilvE.
- 2-(3'-Methylthio)propylmalic acid <=> 3-(3'-Methylthio)propylmalic acid (R08624, EC 4.2.1.170). Catalysed by 3-isopropylmalate/(R)-2-methylmalate dehydratase large subunit: leuC.
- Links 2-Oxo-6-methylthiohexanoic acid and Dihomomethionine. 2-Oxo-6-methylthiohexanoic acid + L-Amino acid <=> Dihomomethionine + 2-Oxo acid (R08626, EC 2.6.1.-). Catalysed by branched-chain amino acid aminotransferase: ilvE.
- 2-(4'-Methylthio)butylmalic acid <=> 3-(4'-Methylthio)butylmalic acid (R08628, EC 4.2.1.170). Catalysed by 3-isopropylmalate/(R)-2-methylmalate dehydratase large subunit: leuC.
- 2-(5'-Methylthio)pentylmalic acid <=> 3-(5'-Methylthio)pentylmalic acid (R08634, EC 4.2.1.170). Catalysed by 3-isopropylmalate/(R)-2-methylmalate dehydratase large subunit: leuC.
- 2-(6'-Methylthio)hexylmalic acid <=> 3-(6'-Methylthio)hexylmalic acid (R08641, EC 4.2.1.170). Catalysed by 3-isopropylmalate/(R)-2-methylmalate dehydratase large subunit: leuC.
- 2-(7'-Methylthio)heptylmalic acid <=> 3-(7'-Methylthio)heptylmalic acid (R08645, EC 4.2.1.170). Catalysed by 3-isopropylmalate/(R)-2-methylmalate dehydratase large subunit: leuC.

This pathway is 2-Oxocarboxylic acid metabolism - Rodentibacter abscessus.
KEGG pathway rabs01210
Class: Pathway map

Modules complete in this genome
- Valine/isoleucine biosynthesis, pyruvate => valine / 2-oxobutanoate => isoleucine (M00019)
- Citrate cycle, second carbon oxidation, 2-oxoglutarate => oxaloacetate (M00011)
- Leucine biosynthesis, 2-oxoisovalerate => 2-oxoisocaproate (M00432)
- Pyruvate oxidation, pyruvate => acetyl-CoA (M00307)
